scoGEM: pentachlorophenol degradation
Organism: Streptomyces coelicolor A3(2)
1 reaction and 1 gene.
The model file names no subsystems; reactions are grouped by the subsystem or pathway that their identifiers have in BiGG, VMH, KEGG or MetaCyc, so a group may be only a fragment of its pathway.

1. tetrachlorobenzoquinone reductase, EC 1.1.1.404
   NADH + 2,3,5,6-tetrachloro-1,4-benzoquinone → H+ + NAD+ + 2,3,5,6-tetrachlorohydroquinone  (cytoplasm)
   Genes: SCO6678